A KEGG organism pathway
Organism: Corynebacterium hindlerae (Prokaryotes > Bacteria > Actinomycetota > Corynebacterium)
Projected from a reference pathway through KEGG orthologs, so not all of it need apply to this organism.

## Reaction sequence 1
1) Benzoate => (1R,6S)-1,6-Dihydroxycyclohexa-2,4-diene-1-carboxylate. Benzoate + NADH + H+ + Oxygen <=> (1R,6S)-1,6-Dihydroxycyclohexa-2,4-diene-1-carboxylate + NAD+ (R05621, EC 1.14.12.10). Catalysed by benzoate/toluate 1,2-dioxygenase subunit alpha: benA (J5O04_00810); benzoate/toluate 1,2-dioxygenase subunit beta: benB (J5O04_00815); benzoate/toluate 1,2-dioxygenase reductase component: J5O04_00820.
2) (1R,6S)-1,6-Dihydroxycyclohexa-2,4-diene-1-carboxylate => Catechol. (1R,6S)-1,6-Dihydroxycyclohexa-2,4-diene-1-carboxylate + NAD+ <=> Catechol + NADH + CO2 + H+ (R00813, EC 1.3.1.25). Catalysed by dihydroxycyclohexadiene carboxylate dehydrogenase: J5O04_00825.
3) New starting compound: Toluate => cis-1,2-Dihydroxy-4-methylcyclohexa-3,5-diene-1-carboxylate. Toluate + Oxygen + NADH + H+ <=> cis-1,2-Dihydroxy-4-methylcyclohexa-3,5-diene-1-carboxylate + NAD+ (R05290, EC 1.14.12.-). Catalysed by benzoate/toluate 1,2-dioxygenase subunit alpha: benA; benzoate/toluate 1,2-dioxygenase subunit beta: benB; benzoate/toluate 1,2-dioxygenase reductase component: J5O04_00820.
4) cis-1,2-Dihydroxy-4-methylcyclohexa-3,5-diene-1-carboxylate => 4-Methylcatechol. cis-1,2-Dihydroxy-4-methylcyclohexa-3,5-diene-1-carboxylate + NAD+ <=> 4-Methylcatechol + CO2 + NADH + H+ (R05292, EC 1.3.1.67). Catalysed by dihydroxycyclohexadiene carboxylate dehydrogenase: J5O04_00825.
5) New starting compound: o-Toluate => 1,2-Dihydroxy-6-methylcyclohexa-3,5-dienecarboxylate. o-Toluate + Oxygen + NADH + H+ <=> 1,2-Dihydroxy-6-methylcyclohexa-3,5-dienecarboxylate + NAD+ (R05428, EC 1.14.12.-). Catalysed by benzoate/toluate 1,2-dioxygenase subunit alpha: benA; benzoate/toluate 1,2-dioxygenase subunit beta: benB; benzoate/toluate 1,2-dioxygenase reductase component: J5O04_00820.
6) 1,2-Dihydroxy-6-methylcyclohexa-3,5-dienecarboxylate => 2,3-Dihydroxytoluene. 1,2-Dihydroxy-6-methylcyclohexa-3,5-dienecarboxylate + NAD+ <=> 2,3-Dihydroxytoluene + NADH + CO2 + H+ (R05314, EC 1.3.1.68). Catalysed by dihydroxycyclohexadiene carboxylate dehydrogenase: J5O04_00825.
7) New starting compound: m-Methylbenzoate => 1,6-Dihydroxy-5-methylcyclohexa-2,4-dienecarboxylate. m-Methylbenzoate + NADH + Oxygen + H+ <=> 1,6-Dihydroxy-5-methylcyclohexa-2,4-dienecarboxylate + NAD+ (R05665, EC 1.14.12.-). Catalysed by benzoate/toluate 1,2-dioxygenase subunit alpha: benA; benzoate/toluate 1,2-dioxygenase subunit beta: benB; benzoate/toluate 1,2-dioxygenase reductase component: J5O04_00820.
8) 1,6-Dihydroxy-5-methylcyclohexa-2,4-dienecarboxylate => 2,3-Dihydroxytoluene. 1,6-Dihydroxy-5-methylcyclohexa-2,4-dienecarboxylate + NAD+ <=> 2,3-Dihydroxytoluene + CO2 + NADH + H+ (R05309, EC 1.3.1.-). Catalysed by dihydroxycyclohexadiene carboxylate dehydrogenase: J5O04_00825.

## Reaction sequence 2
1) Catechol => cis,cis-Muconate. Catechol + Oxygen <=> cis,cis-Muconate (R00817, EC 1.13.11.1). Catalysed by catechol 1,2-dioxygenase: catA (J5O04_00805).
2) cis,cis-Muconate <=> (S)-5-Oxo-2,5-dihydrofuran-2-acetate (R06989, EC 5.5.1.1). Catalysed by muconate cycloisomerase: J5O04_00800.
3) (S)-5-Oxo-2,5-dihydrofuran-2-acetate <=> 2-Oxo-2,3-dihydrofuran-5-acetate (R06990, EC 5.3.3.4). Catalysed by muconolactone D-isomerase: catC (J5O04_00795).
4) 2-Oxo-2,3-dihydrofuran-5-acetate => 3-Oxoadipate. 2-Oxo-2,3-dihydrofuran-5-acetate + H2O <=> 3-Oxoadipate (R02991, EC 3.1.1.24). Catalysed by 3-oxoadipate enol-lactonase: pcaD (J5O04_00785), pcaD (J5O04_11150).

## Reaction sequence 3 (genes listed for only part of it)
1) trans-Cinnamate => cis-3-(3-Carboxyethenyl)-3,5-cyclohexadiene-1,2-diol. trans-Cinnamate + Oxygen + NADH + H+ <=> cis-3-(3-Carboxyethenyl)-3,5-cyclohexadiene-1,2-diol + NAD+ (R06783, EC 1.14.12.19). Catalysed by 3-phenylpropionate/trans-cinnamate dioxygenase ferredoxin reductase component: J5O04_05670; 3-phenylpropionate/trans-cinnamate dioxygenase subunit alpha: J5O04_05660, J5O04_05700; 3-phenylpropionate/trans-cinnamate dioxygenase ferredoxin component: J5O04_05665.
2) cis-3-(3-Carboxyethenyl)-3,5-cyclohexadiene-1,2-diol => trans-2,3-Dihydroxycinnamate. cis-3-(3-Carboxyethenyl)-3,5-cyclohexadiene-1,2-diol + NAD+ <=> trans-2,3-Dihydroxycinnamate + NADH + H+ (R06785, EC 1.3.1.87). Catalysed by 2,3-dihydroxy-2,3-dihydrophenylpropionate dehydrogenase: J5O04_05680.
3) From the substrate of step 1: trans-Cinnamate => trans-3-Hydroxycinnamate. Reaction R06781. No gene is listed for this step.
4) trans-3-Hydroxycinnamate => trans-2,3-Dihydroxycinnamate. Reaction R06787. No gene is listed for this step.
5) trans-2,3-Dihydroxycinnamate => 2-Hydroxy-6-ketononatrienedioate. trans-2,3-Dihydroxycinnamate + Oxygen <=> 2-Hydroxy-6-ketononatrienedioate (R06788, EC 1.13.11.16). Catalysed by 2,3-dihydroxyphenylpropionate 1,2-dioxygenase: J5O04_05635.
6) 2-Hydroxy-6-ketononatrienedioate => 2-Hydroxy-2,4-pentadienoate. Reaction R06789. No gene is listed for this step.
7) 2-Hydroxy-2,4-pentadienoate => 4-Hydroxy-2-oxopentanoate. 2-Hydroxy-2,4-pentadienoate + H2O <=> 4-Hydroxy-2-oxopentanoate (R02601, EC 4.2.1.80). Catalysed by 2-keto-4-pentenoate hydratase: J5O04_05640.
8) 4-Hydroxy-2-oxopentanoate => Acetaldehyde. Acetaldehyde + Pyruvate <=> 4-Hydroxy-2-oxopentanoate (R00750, EC 4.1.3.39). Catalysed by 4-hydroxy 2-oxovalerate aldolase: dmpG (J5O04_05650).
9) Acetaldehyde => Acetyl-CoA. Acetaldehyde + CoA + NAD+ <=> Acetyl-CoA + NADH + H+ (R00228, EC 1.2.1.10). Catalysed by acetaldehyde dehydrogenase: J5O04_05645.

## Further reactions
2-Hydroxy-5-carboxymethylmuconate semialdehyde => 5-Carboxymethyl-2-hydroxymuconate. 2-Hydroxy-5-carboxymethylmuconate semialdehyde + NAD+ + H2O <=> 5-Carboxymethyl-2-hydroxymuconate + NADH + H+ (R04418, EC 1.2.1.60). Catalysed by 5-carboxymethyl-2-hydroxymuconic-semialdehyde dehydrogenase: hpaE (J5O04_02300).
4-Methylcatechol => 3-Methyl-cis,cis-hexadienedioate. 4-Methylcatechol + Oxygen <=> 3-Methyl-cis,cis-hexadienedioate (R05299, EC 1.13.11.1). Catalysed by catechol 1,2-dioxygenase: catA.
3-Methyl-cis,cis-hexadienedioate <=> 3-Methylmuconolactone (R09229, EC 5.5.1.1). Catalysed by muconate cycloisomerase: J5O04_00800.
Toluate => cis-1,2-Dihydroxy-4-methylcyclohexa-3,5-diene-1-carboxylate. Toluate + Oxygen + NADPH + H+ <=> cis-1,2-Dihydroxy-4-methylcyclohexa-3,5-diene-1-carboxylate + NADP+ (R05291, EC 1.14.12.-). Catalysed by benzoate/toluate 1,2-dioxygenase subunit alpha: benA; benzoate/toluate 1,2-dioxygenase subunit beta: benB; benzoate/toluate 1,2-dioxygenase reductase component: J5O04_00820.
cis-1,2-Dihydroxy-4-methylcyclohexa-3,5-diene-1-carboxylate => 4-Methylcatechol. cis-1,2-Dihydroxy-4-methylcyclohexa-3,5-diene-1-carboxylate + NADP+ <=> 4-Methylcatechol + CO2 + NADPH + H+ (R05293, EC 1.3.1.67). Catalysed by dihydroxycyclohexadiene carboxylate dehydrogenase: J5O04_00825.
Benzoate => (1R,6S)-1,6-Dihydroxycyclohexa-2,4-diene-1-carboxylate. Benzoate + NADPH + H+ + Oxygen <=> (1R,6S)-1,6-Dihydroxycyclohexa-2,4-diene-1-carboxylate + NADP+ (R05622, EC 1.14.12.10). Catalysed by benzoate/toluate 1,2-dioxygenase subunit alpha: benA; benzoate/toluate 1,2-dioxygenase subunit beta: benB; benzoate/toluate 1,2-dioxygenase reductase component: J5O04_00820.
3-(2,3-Dihydroxyphenyl)propanoate => 2-Hydroxy-6-oxonona-2,4-diene-1,9-dioate. 3-(2,3-Dihydroxyphenyl)propanoate + Oxygen <=> 2-Hydroxy-6-oxonona-2,4-diene-1,9-dioate (R04376, EC 1.13.11.16). Catalysed by 2,3-dihydroxyphenylpropionate 1,2-dioxygenase: J5O04_05635.
Phenylpropanoate => cis-3-(Carboxy-ethyl)-3,5-cyclo-hexadiene-1,2-diol. Phenylpropanoate + Oxygen + NADH + H+ <=> cis-3-(Carboxy-ethyl)-3,5-cyclo-hexadiene-1,2-diol + NAD+ (R06782, EC 1.14.12.19). Catalysed by 3-phenylpropionate/trans-cinnamate dioxygenase ferredoxin reductase component: J5O04_05670; 3-phenylpropionate/trans-cinnamate dioxygenase subunit alpha: J5O04_05660, J5O04_05700; 3-phenylpropionate/trans-cinnamate dioxygenase ferredoxin component: J5O04_05665.
cis-3-(Carboxy-ethyl)-3,5-cyclo-hexadiene-1,2-diol => 3-(2,3-Dihydroxyphenyl)propanoate. cis-3-(Carboxy-ethyl)-3,5-cyclo-hexadiene-1,2-diol + NAD+ <=> 3-(2,3-Dihydroxyphenyl)propanoate + NADH + H+ (R06784, EC 1.3.1.87). Catalysed by 2,3-dihydroxy-2,3-dihydrophenylpropionate dehydrogenase: J5O04_05680.
1-Hydroxymethylnaphthalene => 1-Naphthaldehyde. 1-Hydroxymethylnaphthalene + NAD+ <=> 1-Naphthaldehyde + NADH + H+ (R06917, EC 1.1.1.1). Catalysed by alcohol dehydrogenase, propanol-preferring: adhP (J5O04_00095).
(2-Naphthyl)methanol => 2-Naphthaldehyde. (2-Naphthyl)methanol + NAD+ <=> 2-Naphthaldehyde + NADH + H+ (R06927, EC 1.1.1.1). Catalysed by alcohol dehydrogenase, propanol-preferring: adhP.
2-Fluorobenzoate => 6-Fluorocyclohexadiene-cis,cis-1,2-diol-1-carboxylate. 2-Fluorobenzoate + NADH + H+ + Oxygen <=> 6-Fluorocyclohexadiene-cis,cis-1,2-diol-1-carboxylate + NAD+ (R08101, EC 1.14.12.10). Catalysed by benzoate/toluate 1,2-dioxygenase subunit alpha: benA; benzoate/toluate 1,2-dioxygenase subunit beta: benB; benzoate/toluate 1,2-dioxygenase reductase component: J5O04_00820.
3-Fluorobenzoate => 5-Fluorocyclohexadiene-cis,cis-1,2-diol-1-carboxylate. 3-Fluorobenzoate + NADH + H+ + Oxygen <=> 5-Fluorocyclohexadiene-cis,cis-1,2-diol-1-carboxylate + NAD+ (R08109, EC 1.14.12.10). Catalysed by benzoate/toluate 1,2-dioxygenase subunit alpha: benA; benzoate/toluate 1,2-dioxygenase subunit beta: benB; benzoate/toluate 1,2-dioxygenase reductase component: J5O04_00820.
5-Fluorocyclohexadiene-cis,cis-1,2-diol-1-carboxylate => 4-Fluorocatechol. 5-Fluorocyclohexadiene-cis,cis-1,2-diol-1-carboxylate + NAD+ <=> 4-Fluorocatechol + NADH + CO2 + H+ (R08112, EC 1.3.1.25). Catalysed by dihydroxycyclohexadiene carboxylate dehydrogenase: J5O04_00825.
4-Fluorobenzoate => 4-Fluorocyclohexadiene-cis,cis-1,2-diol-1-carboxylate. 4-Fluorobenzoate + NADH + H+ + Oxygen <=> 4-Fluorocyclohexadiene-cis,cis-1,2-diol-1-carboxylate + NAD+ (R08110, EC 1.14.12.10). Catalysed by benzoate/toluate 1,2-dioxygenase subunit alpha: benA; benzoate/toluate 1,2-dioxygenase subunit beta: benB; benzoate/toluate 1,2-dioxygenase reductase component: J5O04_00820.
4-Fluorocyclohexadiene-cis,cis-1,2-diol-1-carboxylate => 4-Fluorocatechol. 4-Fluorocyclohexadiene-cis,cis-1,2-diol-1-carboxylate + NAD+ <=> 4-Fluorocatechol + NADH + CO2 + H+ (R08113, EC 1.3.1.25). Catalysed by dihydroxycyclohexadiene carboxylate dehydrogenase: J5O04_00825.

Name of this pathway: Degradation of aromatic compounds - Corynebacterium hindlerae
KEGG pathway chin01220
Class: Pathway map

## Modules complete in this genome
Benzoate degradation, benzoate => catechol / methylbenzoate => methylcatechol (M00551)
Catechol ortho-cleavage, catechol => 3-oxoadipate (M00568)
